One subsystem of Lactobacillus agilis strain UMNLA3 (Tjmoutinho/Lactobacillus), a genome-scale metabolic model of Ligilactobacillus agilis: 4 reactions and 3 genes.
The model file names no subsystems; reactions are grouped by the subsystem or pathway that their identifiers have in BiGG, VMH, KEGG or MetaCyc, so a group may be only a fragment of its pathway.

1. rxn04779, EC 3.5.4.-
   H2O + H+ + Cyromazine <-> NH3 + N-Cyclopropylammeline  (cytosol)
   Genes: 1601_._17_._peg_._967

2. rxn04780, EC 3.5.4.-
   H2O + H+ + N-Cyclopropylammeline <-> NH3 + N-Cyclopropylammelide  (cytosol)
   Genes: 1601_._17_._peg_._967

3. rxn04781, EC 3.5.4.-
   H2O + H+ + N-Cyclopropylammelide <-> Cyanuric acid + Cyclopropylamine  (cytosol)
   Genes: 1601_._17_._peg_._967

4. biuret amidohydrolase, EC 3.5.1.84
   H2O + Biuret <-> NH3 + Allophanate  (cytosol)
   Genes: 1601_._17_._peg_._2003 or 1601_._17_._peg_._956

Subsystem: Atrazine degradation